A KEGG organism pathway
Organism: Pseudomonas sp. CCOS 191 (Prokaryotes > Bacteria > other Gammaproteobacteria > Pseudomonas)
The steps and any description are KEGG's general ones. This genome's genes are matched to them by orthology.

Reaction sequence 1 (genes listed for only part of it)
(1) Acetyl-CoA + Oxaloacetate <=> Citrate. Citrate + CoA <=> Acetyl-CoA + H2O + Oxaloacetate (R00351, EC 2.3.3.1). Catalysed by citrate synthase: gltA (CCOS191_1612).
(2) Citrate <=> cis-Aconitate. Citrate <=> cis-Aconitate + H2O (R01325, EC 4.2.1.3). Catalysed by aconitate hydratase: acnA2 (CCOS191_3614); aconitate hydratase 2 / 2-methylisocitrate dehydratase: acnB (CCOS191_1804).
(3) cis-Aconitate <=> Isocitrate. Isocitrate <=> cis-Aconitate + H2O (R01900, EC 4.2.1.3). Catalysed by aconitate hydratase: acnA2; aconitate hydratase 2 / 2-methylisocitrate dehydratase: acnB.
(4) Isocitrate => Glyoxylate. Isocitrate <=> Succinate + Glyoxylate (R00479, EC 4.1.3.1). Catalysed by isocitrate/methylisocitrate lyase: aceA (CCOS191_1965).
(5) Acetyl-CoA + Glyoxylate <=> (S)-Malate. (S)-Malate + CoA <=> Acetyl-CoA + H2O + Glyoxylate (R00472, EC 2.3.3.9). Catalysed by malate synthase: glcB (CCOS191_4968).
(6) (S)-Malate <=> Oxaloacetate. Reaction R00342. No gene is listed for this step.

Further reactions
* Acetyl-CoA => Acetoacetyl-CoA. 2 Acetyl-CoA <=> CoA + Acetoacetyl-CoA (R00238, EC 2.3.1.9). Catalysed by acetyl-CoA C-acetyltransferase: CCOS191_2274, bktB (CCOS191_2956), CCOS191_0794, atoB (CCOS191_0869), CCOS191_1700.
* (R)-3-Hydroxybutanoyl-CoA => Crotonoyl-CoA. (R)-3-Hydroxybutanoyl-CoA <=> Crotonoyl-CoA + H2O (R03027, EC 4.2.1.55). Catalysed by 3-hydroxybutyryl-CoA dehydratase: CCOS191_3933.
* (2S)-Ethylmalonyl-CoA <=> (2R)-Ethylmalonyl-CoA (R09979, EC 5.1.99.1). Catalysed by methylmalonyl-CoA/ethylmalonyl-CoA epimerase: CCOS191_3057.
* (S)-Methylmalonyl-CoA => (R)-Methylmalonyl-CoA. (R)-Methylmalonyl-CoA <=> (S)-Methylmalonyl-CoA (R02765, EC 5.1.99.1). Catalysed by methylmalonyl-CoA/ethylmalonyl-CoA epimerase: CCOS191_3057.
* 2-Phosphoglycolate => Glycolate. 2-Phosphoglycolate + H2O <=> Glycolate + Orthophosphate (R01334, EC 3.1.3.18). Catalysed by phosphoglycolate phosphatase: CCOS191_4906, CCOS191_3772, CCOS191_0050.
* Glycolate + Oxygen <=> Glyoxylate + Hydrogen peroxide (R00475, EC 1.1.3.15). Catalysed by glycolate dehydrogenase FAD-linked subunit: glcD (CCOS191_2988); glycolate dehydrogenase FAD-binding subunit: glcE (CCOS191_2989); glycolate dehydrogenase iron-sulfur subunit: glcF (CCOS191_2990).
* Hydrogen peroxide => Oxygen. 2 Hydrogen peroxide <=> Oxygen + 2 H2O (R00009, EC 1.11.1.6). Catalysed by catalase: CCOS191_2961, katA (CCOS191_4841), katE (CCOS191_0072).
* Glycine => L-Serine. 5,10-Methylenetetrahydrofolate + Glycine + H2O <=> Tetrahydrofolate + L-Serine (R00945, EC 2.1.2.1). Catalysed by glycine hydroxymethyltransferase: glyA1 (CCOS191_5005), glyA2 (CCOS191_4643).
* Hydroxypyruvate => D-Glycerate. D-Glycerate + NAD+ <=> Hydroxypyruvate + NADH + H+ (R01388, EC 1.1.1.29, 1.1.1.81). Catalysed by glycerate dehydrogenase: hprA (CCOS191_4539); glyoxylate/hydroxypyruvate/2-ketogluconate reductase: ghrB1 (CCOS191_0886).
* Hydroxypyruvate => D-Glycerate. D-Glycerate + NADP+ <=> Hydroxypyruvate + NADPH + H+ (R01392, EC 1.1.1.79, 1.1.1.81). Catalysed by glyoxylate/hydroxypyruvate/2-ketogluconate reductase: ghrB1.
* Glycine => Ammonia. Glycine + Tetrahydrofolate + NAD+ <=> 5,10-Methylenetetrahydrofolate + Ammonia + CO2 + NADH + H+ (R01221, EC 1.4.1.27). Catalysed by glycine cleavage system P protein (glycine dehydrogenase): gcvP2 (CCOS191_0218), gcvP1 (CCOS191_1000); dihydrolipoyl dehydrogenase: lpd3 (CCOS191_5262), lpdV (CCOS191_1449), lpdG (CCOS191_1619); glycine cleavage system T protein (aminomethyltransferase): gcvT1 (CCOS191_0216), gcvT2 (CCOS191_0998); glycine cleavage system H protein: gcvH2 (CCOS191_0217), gcvH1 (CCOS191_1001).
* Glyoxylate => 2-Hydroxy-3-oxopropanoate. 2 Glyoxylate <=> 2-Hydroxy-3-oxopropanoate + CO2 (R00013, EC 4.1.1.47). Catalysed by tartronate-semialdehyde synthase: gcl (CCOS191_3718).
* Formate <=> CO2. Formate + NAD+ <=> H+ + CO2 + NADH (R00519, EC 1.17.1.9). Catalysed by formate dehydrogenase major subunit: CCOS191_3484, fdoG1 (CCOS191_4834), fdoG2 (CCOS191_4835); formate dehydrogenase iron-sulfur subunit: CCOS191_3485, fdoH (CCOS191_4833); formate dehydrogenase subunit delta: CCOS191_3483; formate dehydrogenase subunit gamma: CCOS191_3486, fdoI (CCOS191_4832).
* Glycolate <=> Glyoxylate. Glycolate + NADP+ <=> Glyoxylate + NADPH + H+ (R00465, EC 1.1.1.79). Catalysed by glyoxylate/hydroxypyruvate/2-ketogluconate reductase: ghrB1.
* Glycolate => Glyoxylate. Glycolate + Acceptor <=> Glyoxylate + Reduced acceptor (R00476, EC 1.1.99.14). Catalysed by glycolate dehydrogenase FAD-linked subunit: glcD; glycolate dehydrogenase FAD-binding subunit: glcE; glycolate dehydrogenase iron-sulfur subunit: glcF.
* Glycolate <=> Glyoxylate. Glycolate + NAD+ <=> Glyoxylate + NADH + H+ (R00717, EC 1.1.1.29). Catalysed by glycerate dehydrogenase: hprA.
* L-Glutamate => L-Glutamine. ATP + L-Glutamate + Ammonia <=> ADP + Orthophosphate + L-Glutamine (R00253, EC 6.3.1.2). Catalysed by glutamine synthetase: CCOS191_2822, puuA2 (CCOS191_5193), CCOS191_3928, CCOS191_3329, CCOS191_1454, puuA1 (CCOS191_0226), CCOS191_0227, glnA (CCOS191_0439).
* Hydroxypyruvate <=> 2-Hydroxy-3-oxopropanoate (R01394, EC 5.3.1.22). Catalysed by hydroxypyruvate isomerase: hyi (CCOS191_3719).
* D-Glycerate <=> 2-Hydroxy-3-oxopropanoate. D-Glycerate + NAD+ <=> 2-Hydroxy-3-oxopropanoate + NADH + H+ (R01745, EC 1.1.1.60). Catalysed by 2-hydroxy-3-oxopropionate reductase: glxR (CCOS191_3720).
* D-Glycerate <=> 2-Hydroxy-3-oxopropanoate. D-Glycerate + NADP+ <=> 2-Hydroxy-3-oxopropanoate + NADPH + H+ (R01747, EC 1.1.1.60). Catalysed by 2-hydroxy-3-oxopropionate reductase: glxR.
* D-Glycerate => 2-Phospho-D-glycerate. D-Glycerate + ATP <=> 2-Phospho-D-glycerate + ADP (R08572, EC 2.7.1.165). Catalysed by glycerate 2-kinase: glxK (CCOS191_2228); glycerate 2-kinase: ttuD (CCOS191_3721).
* Acetate => Acetyl-CoA. ATP + Acetate + CoA <=> AMP + Diphosphate + Acetyl-CoA (R00235, EC 6.2.1.1). Catalysed by acetyl-CoA synthetase: acsA1b (CCOS191_1428), acsA2 (CCOS191_0704), CCOS191_1698.
* 4-Hydroxy-2-oxoglutarate <=> Pyruvate + Glyoxylate (R00470, EC 4.1.3.42). Catalysed by 2-dehydro-3-deoxyphosphogluconate aldolase / (4S)-4-hydroxy-2-oxoglutarate aldolase: eda (CCOS191_1029).
* N-Formylderivatives => Formate. N-Formyl-L-glutamate + H2O <=> Formate + L-Glutamate (R00525, EC 3.5.1.68). Catalysed by N-formylglutamate deformylase: CCOS191_0457.
* N-Formylderivatives => Formate. 10-Formyltetrahydrofolate + H2O <=> Formate + Tetrahydrofolate (R00944, EC 3.5.1.10). Catalysed by formyltetrahydrofolate deformylase: purU2 (CCOS191_5000), purU1 (CCOS191_4285).
* meso-Tartaric acid <=> 2-Hydroxy-3-oxosuccinate. meso-Tartaric acid + NAD+ <=> 2-Hydroxy-3-oxosuccinate + NADH + H+ (R02545, EC 1.1.1.93). Catalysed by tartrate dehydrogenase/decarboxylase / D-malate dehydrogenase: CCOS191_3068.
* (R,R)-Tartaric acid <=> 2-Hydroxy-3-oxosuccinate. (R,R)-Tartaric acid + NAD+ <=> 2-Hydroxy-3-oxosuccinate + NADH + H+ (R06180, EC 1.1.1.93). Catalysed by tartrate dehydrogenase/decarboxylase / D-malate dehydrogenase: CCOS191_3068.

Compounds on the reference map, across all species
Oxygen; CO2; Ammonia; Pyruvate; Acetyl-CoA; L-Glutamate; 2-Oxoglutarate; Hydrogen peroxide; Acetate; Oxaloacetate; Glycine; Succinate; Glyoxylate; Formate; L-Glutamine; L-Serine; Succinyl-CoA; Propanoyl-CoA; Glycerone phosphate; Butanoyl-CoA; (S)-Malate; Citrate; Glycolate; Hydroxypyruvate; 3-Phospho-D-glycerate; Oxalate; D-Glycerate; Glycolaldehyde; Isocitrate; Oxalyl-CoA; Acetoacetyl-CoA; cis-Aconitate; meso-Tartaric acid; 2-Phospho-D-glycerate; (S)-Methylmalonyl-CoA; Formyl-CoA; Crotonoyl-CoA; Pentanoyl-CoA; (R,R)-Tartaric acid; Dihydroxyfumarate; 2-Phosphoglycolate; 4-Hydroxy-2-oxoglutarate; 2-Hydroxy-3-oxopropanoate; D-Ribulose 1,5-bisphosphate; (R)-Methylmalonyl-CoA; Ethylene glycol; Mesaconate; 3-Ethylmalate; 3-Oxalomalate; 3-Propylmalate; Formyl phosphate; 2-Hydroxy-3-oxoadipate; 2-Hydroxy-3-oxosuccinate; trans-2,3-Epoxysuccinate; (R)-3-Hydroxybutanoyl-CoA; L-threo-3-Methylaspartate; L-Malyl-CoA; L-erythro-3-Methylmalyl-CoA; 2-Methylfumaryl-CoA; N-Formylderivatives; (2S)-Ethylmalonyl-CoA; (2S)-Methylsuccinyl-CoA; (2R)-Ethylmalonyl-CoA; D-Ribulose 1-phosphate

Name of this pathway: Glyoxylate and dicarboxylate metabolism - Pseudomonas sp. CCOS 191
KEGG pathway psec00630
Class: Metabolism > Carbohydrate metabolism

Modules complete in this genome
* Glycine cleavage system (M00621)

Related pathways
* Glycolysis / Gluconeogenesis; Citrate cycle (TCA cycle); Pentose phosphate pathway; Ascorbate and aldarate metabolism; Fatty acid degradation; Purine metabolism; Alanine, aspartate and glutamate metabolism; Glycine, serine and threonine metabolism; Pyruvate metabolism; Carbon fixation by Calvin cycle; Vitamin B6 metabolism; Nitrogen metabolism
